A KEGG organism pathway
Organism: Shewanella sp. LC6 (Prokaryotes > Bacteria > other Gammaproteobacteria > Alteromonadales)
Genes are placed on KEGG's reference pathway by orthology. The organism may not use every step.
Only part of this genome's gene assignments is listed here.

## Genes
- sbcB (FJD32_009185): exodeoxyribonuclease I [K01141; EC 3.1.11.1]
- dnaE (FJD32_015230): DNA polymerase III subunit alpha [K02337; EC 2.7.7.7]
- dnaN (FJD32_000010): DNA polymerase III subunit beta [K02338; EC 2.7.7.7]
- holB (FJD32_010225): DNA polymerase III subunit delta' [K02341; EC 2.7.7.7]
- dnaQ (FJD32_011065): DNA polymerase III subunit epsilon [K02342; EC 2.7.7.7]
- mutS (FJD32_006155): DNA mismatch repair protein MutS [K03555]
- mutL (FJD32_020025): DNA mismatch repair protein MutL [K03572]
- mutH (FJD32_016560): DNA mismatch repair protein MutH [K03573]
- xseA (FJD32_006775): exodeoxyribonuclease VII large subunit [K03601; EC 3.1.11.6]

Name of this pathway: Mismatch repair - Shewanella sp. LC6
KEGG pathway shen03430
Class: Genetic Information Processing > Replication and repair
